# O-Antigen nucleotide sugar biosynthesis - Thalassotalea sp. LPB0316
KEGG pathway thab00541
Organism: Thalassotalea sp. LPB0316 (Prokaryotes > Bacteria > other Gammaproteobacteria > Thalassotalea)
Projected from a reference pathway through KEGG orthologs, so not all of it need apply to this organism.
Class: Metabolism > Glycan biosynthesis and metabolism

UDP-GalNAcA biosynthesis, UDP-GlcNAc => UDP-GalNAcA (module M01036, complete in this genome)
(1) UDP-N-acetyl-alpha-D-glucosamine => UDP-N-acetyl-2-amino-2-deoxy-D-glucuronate. UDP-N-acetyl-alpha-D-glucosamine + 2 NAD+ + H2O <=> UDP-N-acetyl-2-amino-2-deoxy-D-glucuronate + 2 NADH + 2 H+ (R00421, EC 1.1.1.136). Catalysed by UDP-N-acetyl-D-glucosamine/UDP-N-acetyl-D-galactosamine dehydrogenase: tviB (LP316_08460).
(2) UDP-N-acetyl-2-amino-2-deoxy-D-glucuronate <=> UDP-N-acetyl-D-galactosaminuronic acid (R08706, EC 5.1.3.45). Catalysed by UDP-N-acetylglucosamine/UDP-N-acetyl-alpha-D-glucosaminouronate 4-epimerase: tviC (LP316_08465).
(3) From the substrate of step 1: UDP-N-acetyl-alpha-D-glucosamine <=> UDP-N-acetyl-D-galactosamine (R00418, EC 5.1.3.7). Catalysed by UDP-N-acetylglucosamine/UDP-N-acetyl-alpha-D-glucosaminouronate 4-epimerase: tviC.
(4) UDP-N-acetyl-D-galactosamine => UDP-N-acetyl-D-galactosaminuronic acid. UDP-N-acetyl-D-galactosamine + 2 NAD+ + H2O <=> UDP-N-acetyl-D-galactosaminuronic acid + 2 NADH + 2 H+ (R06894, EC 1.1.1.-). Catalysed by UDP-N-acetyl-D-glucosamine/UDP-N-acetyl-D-galactosamine dehydrogenase: tviB.

UDP-ManNAcA biosynthesis, UDP-GlcNAc => UDP-ManNAcA (module M01014, complete in this genome)
(1) UDP-N-acetyl-alpha-D-glucosamine <=> UDP-N-acetyl-D-mannosamine (R00420, EC 5.1.3.14). Catalysed by UDP-N-acetylglucosamine 2-epimerase (non-hydrolysing): wecB (LP316_08500).
(2) UDP-N-acetyl-D-mannosamine => UDP-N-acetyl-D-mannosaminouronate. UDP-N-acetyl-D-mannosamine + 2 NAD+ + H2O <=> UDP-N-acetyl-D-mannosaminouronate + 2 NADH + 2 H+ (R03317, EC 1.1.1.336). Catalysed by UDP-N-acetyl-D-mannosaminuronic acid dehydrogenase: wecC (LP316_08505).

Further reactions
  UDP-N-acetyl-alpha-D-glucosamine => UDP-2-acetamido-4-dehydro-2,6-dideoxyglucose. UDP-N-acetyl-alpha-D-glucosamine <=> UDP-2-acetamido-4-dehydro-2,6-dideoxyglucose + H2O (R10266, EC 4.2.1.135). Catalysed by UDP-N-acetylglucosamine 4,6-dehydratase: LP316_04510.
  dTDP-glucose => dTDP-4-oxo-6-deoxy-D-glucose. dTDP-glucose <=> dTDP-4-oxo-6-deoxy-D-glucose + H2O (R06513, EC 4.2.1.46). Catalysed by dTDP-glucose 4,6-dehydratase: rfbB (LP316_08575).
  D-Mannose 1-phosphate <=> GDP-mannose. GTP + D-Mannose 1-phosphate <=> Diphosphate + GDP-mannose (R00885, EC 2.7.7.13). Catalysed by mannose-1-phosphate guanylyltransferase: LP316_08580.
  D-Glucose 1-phosphate <=> UDP-glucose. UTP + D-Glucose 1-phosphate <=> Diphosphate + UDP-glucose (R00289, EC 2.7.7.9). Catalysed by UTP--glucose-1-phosphate uridylyltransferase: galU (LP316_08570).
  N-Acetyl-alpha-D-glucosamine 1-phosphate => UDP-N-acetyl-alpha-D-glucosamine. UTP + N-Acetyl-alpha-D-glucosamine 1-phosphate <=> Diphosphate + UDP-N-acetyl-alpha-D-glucosamine (R00416, EC 2.7.7.23). Catalysed by bifunctional UDP-N-acetylglucosamine pyrophosphorylase / glucosamine-1-phosphate N-acetyltransferase: glmU (LP316_03435).

Other genes on the map
  galE (LP316_08620): UDP-glucose 4-epimerase GalE [K01784; EC 5.1.3.2]
  LP316_08585: phosphomannomutase [K01840; EC 5.4.2.8]

Modules complete in this genome
  CMP-KDO biosynthesis, ribulose-5P => CMP-KDO (M00063)
  UDP-GalNAcA biosynthesis, UDP-GlcNAc => UDP-GalNAcA (M01036)
  UDP-ManNAcA biosynthesis, UDP-GlcNAc => UDP-ManNAcA (M01014)
